One subsystem of EMBL GEMs Desulfomicrobium orale DSM 12838, a genome-scale metabolic model of Desulfomicrobium orale DSM 12838: 44 reactions and 34 genes.
The model file names no subsystems; reactions are grouped by the subsystem or pathway that their identifiers have in BiGG, VMH, KEGG or MetaCyc, so a group may be only a fragment of its pathway.

reaction | equation | compartment | EC | gene rule | PMID
2-dehydro-D-gluconate reductase (NADH) | H+ + NADH + 2-Dehydro-D-gluconate → D-Gluconate + NAD+ | cytosol | - | WP_066601500.1 | -
Gluconokinase | ATP + D-Gluconate → 6-Phospho-D-gluconate + ADP + H+ | cytosol | 2.7.1.12 | - | -
2-dehydro-D-gluconate reductase (NADPH) | H+ + NADPH + 2-Dehydro-D-gluconate → D-Gluconate + NADP+ | cytosol | 1.1.1.215 | WP_066601500.1 | -
Arabinose-5-phosphate isomerase | D-Ribulose 5-phosphate ⇌ D-Arabinose 5-phosphate | cytosol | 5.3.1.13 | WP_066601677.1 | -
Alcohol dehydrogenase (methanol) | Methanol + NAD+ ⇌ Formaldehyde + H+ + NADH | cytosol | 1.1.1.244 | WP_066604131.1 | -
Alcohol dehydrogenase (glycerol) | D-Glyceraldehyde + H+ + NADH ⇌ Glycerol + NAD+ | cytosol | 1.1.1.72 | WP_066608684.1 | -
Alcohol dehydrogenase (butanol) | NAD+ + Butanol ⇌ Butanal + H+ + NADH | cytosol | 1.1.1, 1.1.1.- | WP_066604131.1 or WP_066605598.1 or WP_066608684.1 | -
L-fucose isomerase | D Arabinose ⇌ D-Ribulose | cytosol | 5.3.1.3 | WP_066601635.1 | -
3,5-cyclic-nucleotide phosphodiesterase | H2O + Cyclic diguanosine monophosphate → H+ + 5-Phosphoguanylyl(3->5)guanosine | cytosol | - | WP_066604290.1 or WP_066605834.1 or WP_066608223.1 or WP_083517759.1 or WP_083517853.1 | -
Glycerol-3-phosphate dehydrogenase (NADP) | Glycerol 3-phosphate + NADP+ ⇌ Dihydroxyacetone phosphate + H+ + NADPH | cytosol | 1.1.1.94 | WP_066603125.1 | -
Glycerol-3-phosphatase | Glycerol 3-phosphate + H2O → Glycerol + Phosphate | cytosol | 3.1.3.21 | WP_066601651.1 | -
Hydroxypyruvate reductase (NADH) | H+ + Hydroxypyruvate + NADH → (R)-Glycerate + NAD+ | cytosol | 1.1.1.81 | WP_066601500.1 | -
Hydroxypyruvate reductase (NADPH) | H+ + Hydroxypyruvate + NADPH → (R)-Glycerate + NADP+ | cytosol | 1.1.1.81 | WP_066601500.1 | -
Lactaldehyde dehydrogenase | H2O + L-Lactaldehyde + NAD+ → 2 H+ + L-Lactate + NADH | cytosol | 1.2.1.22 | WP_066605598.1 | -
2-methylcitrate dehydratase | 2-Methylcitrate → Cis-2-Methylaconitate + H2O | cytosol | 4.2.1.79 | - | -
2-methylisocitrate dehydratase | Cis-2-Methylaconitate + H2O ⇌ Methylisocitrate | cytosol | 4.2.1.99 | WP_066604666.1 | -
Phenylacetate-CoA ligase | ATP + CoA + Phenylacetic acid → AMP + Phenylacetyl-CoA + Diphosphate | cytosol | 6.2.1.30 | WP_066601907.1 or WP_066606285.1 or WP_066607149.1 | -
Phosphoglycolate phosphatase | 2-Phosphoglycolate + H2O → Glycolate + Phosphate | cytosol | 3.1.3.18 | WP_066608304.1 | -
Glycolate oxidase | Glycolate + Menaquinone 8 → Glyoxylate + Menaquinol 8 | cytosol | - | WP_066606303.1 and WP_066607412.1 | -
Phosphomannomutase | D-Mannose 1-phosphate ⇌ D-Mannose 6-phosphate | cytosol | 5.4.2.8 | WP_066607491.1 | -
Mannose 6-phosphate phosphatase | H2O + D-Mannose 6-phosphate → D-Mannose + Phosphate | cytosol | - | WP_066601651.1 or WP_066605601.1 | -
Hexokinase (D-mannose:ATP) | ATP + D-Mannose → ADP + H+ + D-Mannose 6-phosphate | cytosol | 2.7.1.7 | - | -
Pyruvate synthase | 2-Oxobutanoate + CoA + Ferredoxin (oxidized form 4:2) ⇌ CO2 + H+ + Propanoyl-CoA + Ferredoxin (reduced form 4:2) | cytosol | - | WP_066603853.1 and WP_066603854.1 and WP_066603855.1 and WP_066603856.1 | -
4-methyl-2-oxopentaoate dehydrogenase (ferredoxin) | 4-Methyl-2-oxopentanoate + CoA + Ferredoxin (oxidized form 4:2) ⇌ CO2 + H+ + Isovaleryl-CoA + Ferredoxin (reduced form 4:2) | cytosol | - | WP_066603853.1 and WP_066603854.1 and WP_066603855.1 and WP_066603856.1 | -
3-methyl-2-oxobutanoate dehydrogenase (ferredoxin) | 3-Methyl-2-oxobutanoate + CoA + Ferredoxin (oxidized form 4:2) ⇌ CO2 + H+ + Isobutyryl-CoA + Ferredoxin (reduced form 4:2) | cytosol | - | WP_066603853.1 and WP_066603854.1 and WP_066603855.1 and WP_066603856.1 | -
3-methyl-2-oxopentanoate dehydrogenase (ferredoxin) | (S)-3-Methyl-2-oxopentanoate + CoA + Ferredoxin (oxidized form 4:2) ⇌ CO2 + H+ + 2-Methylbutanoyl-CoA + Ferredoxin (reduced form 4:2) | cytosol | - | WP_066603853.1 and WP_066603854.1 and WP_066603855.1 and WP_066603856.1 | -
Propanoyl-CoA: succinate CoA-transferase | Propanoyl-CoA + Succinate → Propionate (n-C3:0) + Succinyl-CoA | cytosol | 2.8.3.1 | - | -
Acetate-CoA ligase (ADP-forming) | ATP + CoA + Propionate (n-C3:0) → ADP + Phosphate + Propanoyl-CoA | cytosol | 6.2.1.13 | WP_066606462.1 | -
Phosphate acetyltransferase | Phosphate + Propanoyl-CoA → CoA + Propanoyl phosphate | cytosol | 2.3.1.8 | WP_066607411.1 | -
Propionate kinase | ADP + Propanoyl phosphate ⇌ ATP + Propionate (n-C3:0) | cytosol | 2.7.2.15 | WP_066607409.1 | -
Phosphopentomutase | Alpha-D-Ribose 1-phosphate ⇌ Alpha-D-Ribose 5-phosphate | cytosol | 5.4.2, 5.4.2.2, 5.4.2.7 | WP_066607491.1 | -
Ribokinase | ATP + D-Ribose → ADP + H+ + Alpha-D-Ribose 5-phosphate | cytosol | 2.7.1.15 | - | -
UDPglucose 4-epimerase | UDPglucose ⇌ UDPgalactose | cytosol | 5.1.3.2 | WP_066601804.1 or WP_066602903.1 or WP_066606087.1 | -
Amylomaltase (maltotriose) | Maltose + Maltotriose → D-Glucose + Maltotetraose | cytosol | 2.4.1.25 | WP_066604068.1 | -
Amylomaltase (maltotetraose) | Maltose + Maltotetraose → D-Glucose + Maltopentaose | cytosol | 2.4.1.25 | WP_066604068.1 | -
Amylomaltase (maltopentaose) | Maltose + Maltopentaose → D-Glucose + Maltohexaose | cytosol | 2.4.1.25 | WP_066604068.1 | -
Amylomaltase (maltohexaose) | Maltose + Maltohexaose → D-Glucose + Maltoheptaose | cytosol | 2.4.1.25 | WP_066604068.1 | -
Maltodextrin phosphorylase (maltoheptaose) | Maltoheptaose + Phosphate ⇌ D-Glucose 1-phosphate + Maltohexaose | cytosol | 2.4.1.1 | - | -
Maltodextrin phosphorylase (maltopentaose) | Maltopentaose + Phosphate ⇌ D-Glucose 1-phosphate + Maltotetraose | cytosol | 2.4.1.1 | - | -
Maltodextrin phosphorylase (maltohexaose) | Maltohexaose + Phosphate ⇌ D-Glucose 1-phosphate + Maltopentaose | cytosol | 2.4.1.1 | - | -
Phosphoglucomutase | D-Glucose 1-phosphate ⇌ D-Glucose 6-phosphate | cytosol | 5.4.2.5 | WP_066602324.1 or WP_066607491.1 | -
Maltodextrin glucosidase (maltotetraose) | H2O + Maltotetraose → D-Glucose + Maltotriose | cytosol | - | - | -
D-fructose 6-phosphate phosphatase | D-Fructose 6-phosphate + H2O → D-Fructose + Phosphate | cytosol | - | WP_066601651.1 | -
Hexokinase (D-fructose:ATP) | ATP + D-Fructose → ADP + D-Fructose 6-phosphate + H+ | cytosol | 2.7.1.4 | - | -

Subsystem: Alternate Carbon Metabolism